One subsystem of Gut microbiome atlas model msp_0295, a genome-scale metabolic model of Desulfovibrio fairfieldensis (metagenomic species pangenome msp_0295): 14 reactions.
The model file names no subsystems; reactions are grouped by the subsystem or pathway that their identifiers have in BiGG, VMH, KEGG or MetaCyc, so a group may be only a fragment of its pathway.

1. D-Ribose 1,5-phosphomutase, EC 5.4.2.2, 5.4.2.7
   Ribose 1-phosphate ⇌ ribose-5-phosphate  (cytosol)

2. ATP:D-ribose-5-phosphate pyrophosphotransferase, EC 2.7.6.1
   ATP + ribose-5-phosphate → AMP + PRPP  (cytosol)

3. D-Ribose-5-phosphate ketol-isomerase, EC 5.3.1.6
   ribose-5-phosphate ⇌ D-Ribulose5-phosphate  (cytosol)

4. D-Ribulose-5-phosphate 3-epimerase, EC 5.1.3.1
   D-Ribulose5-phosphate ⇌ D-Xylulose5-phosphate  (cytosol)

5. 2-Deoxy-D-ribose-5-phosphate acetaldehyde-lyase, EC 4.1.2.4
   deoxyribose-5-phosphate ⇌ Acetaldehyde + Glyceraldehyde3-phosphate  (cytosol)

6. Sedoheptulose-7-phosphate:D-glyceraldehyde-3-phosphate, EC 2.2.1.1
   Glyceraldehyde3-phosphate + Sedoheptulose7-phosphate → ribose-5-phosphate + D-Xylulose5-phosphate  (cytosol)

7. beta-D-Glucose:NAD+ 1-oxoreductase, EC 1.1.1.47
   NAD + beta-D-Glucose ⇌ NADH + H+ + Gluconolactone  (cytosol)

8. beta-D-Glucose:NADP+ 1-oxoreductase, EC 1.1.1.47
   NADP + beta-D-Glucose ⇌ NADPH + H+ + Gluconolactone  (cytosol)

9. ATP:2-dehydro-3-deoxy-D-gluconate 6-phosphotransferase, EC 2.7.1.45
   ATP + 2-keto-3-deoxygluconate → ADP + 2-Keto-3-deoxy-6-phosphogluconate  (cytosol)

10. ATP:D-Gluconate 6-phosphotransferase, EC 2.7.1.12
   ATP + GLCN → ADP + 6-Phospho-D-gluconate  (cytosol)

11. D-Gluconate:(acceptor) 2-oxidoreductase, EC 1.1.99.3
   FAD + GLCN ⇌ 2-Dehydro-D-gluconate + FADH2  (cytosol)

12. 6-Phospho-D-glucono-1,5-lactone lactonohydrolase, EC 3.1.1.31
   H2O + 6-phospho-D-glucono-1-5-lactone → H+ + 6-Phospho-D-gluconate  (cytosol)

13. glyceraldehyde ferredoxin oxidoreductase, EC 1.2.7.5
   H2O + D-Glyceraldehyde + Oxidizedferredoxin ⇌ H+ + Glycerate + Reducedferredoxin  (cytosol)

14. glycerate kinase, EC 2.7.1.31
   ATP + Glycerate → ADP + 2-Phospho-D-glycerate  (cytosol)

Subsystem: Pentose phosphate pathway